Tropane, piperidine and pyridine alkaloid biosynthesis in an organism or community that the file does not name
Subsystem of model_Cauris2020 (icakin/Candidas), a genome-scale metabolic model of an organism or community that the file does not name. It holds 4 reactions and 5 genes.

1. L-2-Aminoadipate 6-semialdehyde => (S)-2,3,4,5-Tetrahydropyridine-2-carboxylate + H2O (R02317__cyto), EC 1.2.1.31, 1.4.1.18
   C04076_L-2-Aminoadipate 6-semialdehyde => C00450_(S)-2,3,4,5-Tetrahydropyridine-2-carboxylate + C00001  (cytoplasmic)

2. Cadaverine + H2O + Oxygen <=> 5-Aminopentanal + Ammonia + Hydrogen peroxide (R06740__cyto), EC 1.4.3.21
   C01672_Cadaverine + C00007_Oxygen + C00001 <=> C00014_Ammonia + C00027_Hydrogen peroxide + C12455_5-Aminopentanal  (cytoplasmic)
   Genes: XP_025338172.1 or XP_025338631.1

3. N-Methylputrescine + Oxygen + H+ <=> 1-Methylpyrrolinium + Hydrogen peroxide + Ammonia (R04027__cyto), EC 1.4.3.21
   C00007_Oxygen + C02723_N-Methylputrescine + C00080_H+ <=> C00014_Ammonia + C06178_1-Methylpyrrolinium + C00027_Hydrogen peroxide  (cytoplasmic)
   Genes: XP_025338172.1 or XP_025338631.1

4. L-Phenylalanine + 2-Oxoglutarate <=> Phenylpyruvate + L-Glutamate (R00694__cyto), EC 2.6.1.57, 2.6.1.5, 2.6.1.1, 2.6.1.9
   C00026_2-Oxoglutarate + C00079_L-Phenylalanine <=> C00166_Phenylpyruvate + C00025_L-Glutamate  (cytoplasmic)
   Genes: XP_025334622.1 or XP_025338163.1 or XP_025339021.1

Genes: XP_025338172.1, XP_025338631.1, XP_025334622.1, XP_025338163.1, XP_025339021.1